One subsystem of SRR9222448.asm1 (Gibbons-Lab/2021_microbiome_course_data), a genome-scale metabolic model of an organism or community that the file does not name: 25 reactions and 14 genes.
The model file names no subsystems; reactions are grouped by the subsystem or pathway that their identifiers have in BiGG, VMH, KEGG or MetaCyc, so a group may be only a fragment of its pathway.

- 1,2-Dihydroxy-5-(methylthio)pent-1-en-3-one + O2 → 4-Methylthio-2-oxobutanoate + Formate + H+ in the cytosol. Acireductone dioxygenase (EC 1.13.11.54), no gene assigned.
- 4-Methylthio-2-oxobutanoate + L-Glutamate ⇌ 2-Oxoglutarate + H+ + L-Methionine in the cytosol. Methionine transaminase (EC 2.6.1.5, 2.6.1.57), encoded by k141_229_43.
- ATP + H2O + L-Methionine → S-Adenosyl-L-methionine + Phosphate + Diphosphate in the cytosol. Methionine adenosyltransferase (EC 2.5.1.6), encoded by k141_212_3.
- S-Adenosyl-L-methionine + Cytosine ⇌ 5-Methylcytosine + S-Adenosyl-L-homocysteine + H+ in the cytosol. Cytosine 5 methyltransferase (EC 2.1.1.37), no gene assigned.
- S-Adenosyl-L-homocysteine + H2O → Adenine + S-Ribosyl-L-homocysteine in the cytosol. S-adenosylhomocysteine nucleosidase (EC 3.2.2.9), encoded by k141_94_89.
- S-Ribosyl-L-homocysteine → 4,5-dihydroxy-2,3-pentanedione + L-Homocysteine in the cytosol. S-ribosylhomocysteine cleavage enzyme (EC 4.4.1.21), encoded by k141_224_17.
- S-Adenosyl-L-homocysteine + H2O ⇌ Adenosine + L-Homocysteine in the cytosol. Adenosylhomocysteinase (EC 3.3.1.1), encoded by k141_94_89.
- L-Homocysteine + L-Serine → L-Cystathionine + H2O in the cytosol. Cystathionine beta synthase (EC 4.2.1.22), encoded by k141_228_10.
- L-Cystathionine + H2O → 2-Oxobutanoate + L-Cysteine + Ammonium in the cytosol. Cystathionine g lyase (EC 4.4.1.1), encoded by k141_72_44.
- L-Cysteine + O-Succinyl-L-homoserine → L-Cystathionine + H+ + Succinate in the cytosol. O-succinylhomoserine lyase (L-cysteine) (EC 2.5.1.48), encoded by k141_72_44.
- L-Cystathionine + H2O → L-Homocysteine + Ammonium + Pyruvate in the cytosol. Cystathionine b-lyase (EC 4.4.1.8), encoded by k141_159_4 or k141_229_43 or k141_72_44.
- S-Adenosyl-L-methionine + L-Homocysteine → S-Adenosyl-L-homocysteine + H+ + L-Methionine in the cytosol. Homocysteine S-methyltransferase (EC 2.1.1.10), encoded by k141_94_107.
- H2O + L-Methionine → 2-Oxobutanoate + Methanethiol + Ammonium in the cytosol. Methionine g lyase (EC 4.4.1.11), encoded by k141_72_44.
- O Acetyl L homoserine + Methanethiol → Acetate + H+ + L-Methionine in the cytosol. O acetylhomoserine  thiol  lyase (EC 2.5.1.49), encoded by k141_72_44 or (k141_228_10 and k141_72_44).
- Acetate + H+ + L-Homocysteine + Sulfite + Oxidized thioredoxin → O Acetyl L homoserine + Reduced thioredoxin + Thiosulfate in the cytosol. HCYSS2, encoded by k141_72_44.
- O Acetyl L homoserine + Hydrogen sulfide → Acetate + H+ + L-Homocysteine in the cytosol. O acetylhomoserine  thiol  lyase (EC 2.5.1.49), encoded by k141_72_44.
- 5-Methyltetrahydrofolate + L-Homocysteine → H+ + L-Methionine + 5,6,7,8-Tetrahydrofolate in the cytosol. Methionine synthase (EC 2.1.1.13), encoded by k141_179_11.
- L-Homocysteine + 5 Methyltetrahydropteroyltri L glutamate C25H36N8O12 → Tetrahydropteroyltri L glutamate C24H34N8O12 + L-Methionine in the cytosol. 5 methyltetrahydropteroyltriglutamate homocysteine S methyltransferase (EC 2.1.1.14), encoded by k141_179_11.
- Hydrogen sulfide + O-Succinyl-L-homoserine ⇌ L-Homocysteine + Succinate + H+ in the cytosol. O succinylhomoserine lyase  H2S (EC 2.5.1.-, 2.5.1.48), encoded by k141_72_44.
- Hydrogen sulfide + O-Succinyl-L-homoserine ⇌ H+ + L-Homocysteine + Succinate in the cytosol. O-succinylhomoserine lyase (H2S) (EC 2.5.1.-, 2.5.1.48), encoded by k141_72_44.
- L-Methionine Sulfoxide + Reduced thioredoxin → H2O + L-Methionine + Oxidized thioredoxin in the cytosol. L-methionine-S-oxide reductase (EC 1.8.4.13, 1.8.4.14), encoded by k141_100_16 or k141_234_6 or (k141_100_16 and k141_17_8) or (k141_100_16 and k141_234_6) or (k141_17_8 and k141_94_130) or (k141_234_6 and k141_94_130).
- L-methionine-R-sulfoxide + Reduced thioredoxin → H2O + L-Methionine + Oxidized thioredoxin in the cytosol. L-methionine-R-sulfoxide reductase (EC 1.8.4.14), encoded by k141_100_16 or k141_234_6 or (k141_100_16 and k141_17_8) or (k141_100_16 and k141_234_6) or (k141_17_8 and k141_94_130) or (k141_234_6 and k141_94_130).
- Acetyl-CoA + L-Homoserine → O Acetyl L homoserine + CoA in the cytosol. Homoserine O trans acetylase (EC 2.3.1.31), encoded by k141_179_13 or k141_72_44.
- L-Homoserine + Succinyl-CoA → CoA + O-Succinyl-L-homoserine in the cytosol. Homoserine O-succinyltransferase (EC 2.3.1.46), encoded by k141_179_13.
- H2O + O-Succinyl-L-homoserine → 2-Oxobutanoate + H+ + Ammonium + Succinate in the cytosol. O succinylhomoserine lyase  elimination   reversible (EC 2.5.1.48, 4.2.99.9), encoded by k141_72_44.

Subsystem: Methionine Metabolism